One subsystem of RA5 (SystemsBioinformatics/pub-data), a genome-scale metabolic model of Pseudomonas putida KT2440: 14 reactions and 20 genes.

reaction | equation | compartment | EC | gene rule | PMID
L-tryptophan:oxygen 2-oxidoreductase (decarboxylating) | Oxygen + L-Tryptophan → H2O + CO2 + (Indol-3-yl)acetamide | system | 1.13.12.3 | PP_0383 | -
Indole-3-acetamide amidohydrolase | H2O + (Indol-3-yl)acetamide → Ammonia + Indole-3-acetate | system | 3.5.1.4 | PP_2932 | -
Indole-3-acetaldehyde:NAD+ oxidoreductase | H2O + NAD+ + Indole-3-acetaldehyde ⇌ NADH + H+ + Indole-3-acetate | system | 1.2.1.3 | PP_2487 or PP_3646 or PP_1948 or PP_0708 or PP_5372 or PP_2694 or PP_5120 or PP_5258 | -
L-Tryptophan decarboxy-lyase | L-Tryptophan ⇌ CO2 + Tryptamine | system | 4.1.1.28 | PP_2552 | -
Tryptamine:oxygen oxidoreductase(deaminating) | H2O + Oxygen + Tryptamine → Ammonia + Hydrogen peroxide + Indole-3-acetaldehyde | system | 1.4.3.4, 1.4.3.22 | PP_4983 or PP_4155 | -
2-oxoadipate dehydrogenase complex | NAD+ + CoA + 2-Oxoadipate → NADH + CO2 + H+ + Glutaryl-CoA | system | 1.2.4.2, 1.8.1.4, 2.3.1.61 | PP_4189 | -
Hydorogen-peroxide:hydrogen-peroxide oxidoreductase | 4 Oxygen + 2 3-Hydroxyanthranilate → 2 Hydrogen peroxide + 2 H+ + 2 O2.- + Cinnavalininate | system | 1.11.1.6, 1.11.1.21 | PP_0481 or PP_0115 or PP_3668 | -
5-Hydroxy-L-tryptophan decarboxy-lyase | 5-Hydroxy-L-tryptophan ⇌ CO2 + Serotonin | system | 4.1.1.28 | PP_2552 | -
5-Hydroxytryptamine:oxygen oxidoreductase(deaminating)(flavin-containing) | H2O + Oxygen + Serotonin ⇌ Ammonia + Hydrogen peroxide + 5-Hydroxyindoleacetaldehyde | system | 1.4.3.4 | PP_4983 or PP_4155 | -
5-Hydroxyindoleacetaldehyde:NAD+ oxidoreductase | H2O + NAD+ + 5-Hydroxyindoleacetaldehyde ⇌ NADH + H+ + 5-Hydroxyindoleacetate | system | 1.2.1.3 | PP_2487 or PP_3646 or PP_1948 or PP_0708 or PP_5372 or PP_2694 or PP_5120 or PP_5258 | -
3-Indoleacetonitrile aminohydrolase | 2 H2O + 3-Indoleacetonitrile → Ammonia + Indole-3-acetate | system | 3.5.5.1 | PP_0939 or PP_4463 or PP_0382 | -
2-Aminomuconate semialdehyde:NAD+ 6-oxidoreductase | H2O + NAD+ + 2-Aminomuconate semialdehyde ⇌ NADH + H+ + 2-Aminomuconate | system | 1.2.1.32 | PP_2487 or PP_3646 or PP_1948 or PP_5372 | -
3-Hydroxykynurenamine:oxygen oxidoreductase(deaminating)(flavin-containing) | Oxygen + 3-Hydroxykynurenamine → Ammonia + Hydrogen peroxide + 4,8-Dihydroxyquinoline | system | 1.4.3.4 | PP_4983 or PP_4155 | -
5-Hydroxykynurenamine decarboxy-lyase | 5-Hydroxykynurenine → CO2 + 5-Hydroxykynurenamine | system | 4.1.1.28 | PP_2552 | -

Subsystem: Tryptophan metabolism